iMM904_NADcorrected_1127_FTHFLm_YPD (tlawrence3/Tasmanian-Devil): Fatty Acid Biosynthesis
Organism: Saccharomyces cerevisiae S288C
34 reactions and 17 genes.

1. acetyl CoA C acetyltransferase (ACACT1)
   2 Acetyl_CoA → Acetoacetyl_CoA + Coenzyme_A  (cytoplasm)
   Genes: ERG10 [YPL028W]

2. fatty acid CoA ligase tetradecanoate (FACOAL140)
   ATP + Coenzyme_A + tetradecanoate n C140 ⇌ AMP + Diphosphate + Tetradecanoyl CoA n C140CoA  (cytoplasm)
   Genes: FAA1 [YOR317W] or FAA3 [YIL009W] or FAA4 [YMR246W]

3. fatty acyl CoA synthase n C160CoA (FAS160COA), EC 2.3.1.86
   3 H + Malonyl_CoA + 2 Nicotinamide adenine dinucleotide phosphate reduced + Tetradecanoyl CoA n C140CoA → CO2 + Coenzyme_A + H2O + 2 NADP+ + Palmitoyl CoA n C160CoA  (cytoplasm)
   Genes: ACB1 [YGR037C] and ACC1 [YNR016C] and (FAS1 [YKL182W] and FAS2 [YPL231W])

4. fatty acid CoA ligase hexadecanoate (FACOAL160), EC 6.2.1.3
   ATP + Coenzyme_A + Hexadecanoate n C160 ⇌ AMP + Palmitoyl CoA n C160CoA + Diphosphate  (cytoplasm)
   Genes: FAA1 [YOR317W] or FAA3 [YIL009W] or FAA4 [YMR246W]

5. Palmitoyl CoA desaturase n C160CoA n C161CoA (DESAT16), EC 1.14.19.1
   H + Nicotinamide adenine dinucleotide phosphate reduced + O2 + Palmitoyl CoA n C160CoA → 2 H2O + Hexadecenoyl CoA n C161CoA + NADP+  (cytoplasm)
   Genes: OLE1 [YGL055W]

6. fatty acid CoA ligase hexadecenoate (FACOAL161)
   ATP + Coenzyme_A + Hexadecenoate n C161 ⇌ AMP + Hexadecenoyl CoA n C161CoA + Diphosphate  (cytoplasm)
   Genes: FAA1 [YOR317W] or FAA3 [YIL009W] or FAA4 [YMR246W]

7. fatty acyl CoA synthase n C180CoA (FAS180COA), EC 2.3.1.86
   3 H + Malonyl_CoA + 2 Nicotinamide adenine dinucleotide phosphate reduced + Palmitoyl CoA n C160CoA → CO2 + Coenzyme_A + H2O + 2 NADP+ + Stearoyl CoA n C180CoA  (cytoplasm)
   Genes: ACB1 [YGR037C] and ACC1 [YNR016C] and (FAS1 [YKL182W] and FAS2 [YPL231W])

8. fatty acid CoA ligase octadecanoate (FACOAL180), EC 6.2.1.3
   ATP + Coenzyme_A + octadecanoate n C180 ⇌ AMP + Diphosphate + Stearoyl CoA n C180CoA  (cytoplasm)
   Genes: FAA1 [YOR317W] or FAA3 [YIL009W] or FAA4 [YMR246W]

9. stearoyl CoA desaturase n C180CoA n C181CoA (DESAT18), EC 1.14.19.1
   H + Nicotinamide adenine dinucleotide phosphate reduced + O2 + Stearoyl CoA n C180CoA → 2 H2O + NADP+ + Octadecenoyl CoA n C181CoA  (cytoplasm)
   Genes: OLE1 [YGL055W]

10. Oleoyl CoA desaturase n C181CoA n C182CoA (DESAT18_2)
   H + Nicotinamide adenine dinucleotide phosphate reduced + O2 + Octadecenoyl CoA n C181CoA → 2 H2O + NADP+ + Octadecynoyl CoA n C182CoA  (cytoplasm)

11. fatty acid CoA ligase octadecynoate (FACOAL182)
   ATP + Coenzyme_A + octadecadienoate n C182 ⇌ AMP + Octadecynoyl CoA n C182CoA + Diphosphate  (cytoplasm)
   Genes: FAA1 [YOR317W] or FAA4 [YMR246W] or FAA3 [YIL009W]

12. fatty acid CoA ligase octadecenoate (FACOAL181)
   ATP + Coenzyme_A + octadecenoate n C181 ⇌ AMP + Octadecenoyl CoA n C181CoA + Diphosphate  (cytoplasm)
   Genes: FAA1 [YOR317W] or FAA3 [YIL009W] or FAA4 [YMR246W]

13. acetyl CoA C acetyltransferase mitochondrial (ACACT1m), EC 2.3.1.9
   2 Acetyl_CoA → Acetoacetyl_CoA + Coenzyme_A  (mitochondrion)
   Genes: ERG10 [YPL028W]

14. Acetyl CoA ACP transacylase (ACOATAm), EC 2.3.1.-, 2.3.1.179, 2.3.1.180
   acyl carrier protein + Acetyl_CoA ⇌ Acetyl_ACP + Coenzyme_A  (mitochondrion)
   Genes: ACP1 [YKL192C] and CEM1 [YER061C] and HTD2 [YHR067W] and MCT1 [YOR221C] and ETR1 [YBR026C] and OAR1 [YKL055C]

15. fatty acyl ACP synthase n C80ACP mitochondrial lumped reaction (FAS80ACPm_L)
   Acetyl_ACP + 9 H + 3 Malonyl acyl carrier protein + 6 Nicotinamide adenine dinucleotide phosphate reduced → 3 acyl carrier protein + 3 CO2 + 3 H2O + 6 NADP+ + Octanoyl ACP n C80ACP  (mitochondrion)
   Genes: ACP1 [YKL192C] and CEM1 [YER061C] and HTD2 [YHR067W] and MCT1 [YOR221C] and ETR1 [YBR026C] and OAR1 [YKL055C]

16. Malonyl CoA ACP transacylase mitochondrial (MCOATAm), EC 2.3.1.-, 2.3.1.0, 2.3.1.39
   acyl carrier protein + Malonyl_CoA ⇌ Coenzyme_A + Malonyl acyl carrier protein  (mitochondrion)
   Genes: ACP1 [YKL192C] and CEM1 [YER061C] and HTD2 [YHR067W] and MCT1 [YOR221C] and ETR1 [YBR026C] and OAR1 [YKL055C]

17. fatty acyl ACP synthase n C100ACP mitochondrial (FAS100ACPm)
   3 H + Malonyl acyl carrier protein + 2 Nicotinamide adenine dinucleotide phosphate reduced + Octanoyl ACP n C80ACP → acyl carrier protein + CO2 + Decanoyl ACP n C100ACP + H2O + 2 NADP+  (mitochondrion)
   Genes: ACP1 [YKL192C] and CEM1 [YER061C] and HTD2 [YHR067W] and MCT1 [YOR221C] and ETR1 [YBR026C] and OAR1 [YKL055C]

18. fatty acyl ACP synthase n C120ACP mitochondrial (FAS120ACPm)
   Decanoyl ACP n C100ACP + 3 H + Malonyl acyl carrier protein + 2 Nicotinamide adenine dinucleotide phosphate reduced → acyl carrier protein + CO2 + Dodecanoyl ACP n C120ACP + H2O + 2 NADP+  (mitochondrion)
   Genes: ACP1 [YKL192C] and CEM1 [YER061C] and HTD2 [YHR067W] and MCT1 [YOR221C] and ETR1 [YBR026C] and OAR1 [YKL055C]

19. fatty acyl ACP synthase n C140ACP mitochondrial (FAS140ACPm)
   Dodecanoyl ACP n C120ACP + 3 H + Malonyl acyl carrier protein + 2 Nicotinamide adenine dinucleotide phosphate reduced → acyl carrier protein + CO2 + H2O + Myristoyl ACP n C140ACP + 2 NADP+  (mitochondrion)
   Genes: ACP1 [YKL192C] and CEM1 [YER061C] and HTD2 [YHR067W] and MCT1 [YOR221C] and ETR1 [YBR026C] and OAR1 [YKL055C]

20. fatty acyl ACP synthase n C160ACP mitochondrial (FAS160ACPm)
   3 H + Malonyl acyl carrier protein + Myristoyl ACP n C140ACP + 2 Nicotinamide adenine dinucleotide phosphate reduced → acyl carrier protein + CO2 + H2O + 2 NADP+ + Palmitoyl ACP n C160ACP  (mitochondrion)
   Genes: ACP1 [YKL192C] and CEM1 [YER061C] and HTD2 [YHR067W] and MCT1 [YOR221C] and ETR1 [YBR026C] and OAR1 [YKL055C]

21. acetyl CoA carboxylase reversible reaction (ACCOACr)
   Acetyl_CoA + ATP + Bicarbonate ⇌ ADP + H + Malonyl_CoA + Phosphate  (cytoplasm)
   Genes: ACC1 [YNR016C]

22. fatty acid synthase n C100 (FAS100), EC 2.3.1.85
   3 H + Malonyl_CoA + 2 Nicotinamide adenine dinucleotide phosphate reduced + octanoate n C80 → CO2 + Coenzyme_A + Decanoate n C100 + H2O + 2 NADP+  (cytoplasm)
   Genes: ACB1 [YGR037C] and ACC1 [YNR016C] and (FAS1 [YKL182W] and FAS2 [YPL231W])

23. fatty acid synthase n C120 (FAS120), EC 2.3.1.85
   Decanoate n C100 + 3 H + Malonyl_CoA + 2 Nicotinamide adenine dinucleotide phosphate reduced → CO2 + Coenzyme_A + Dodecanoate n C120 + H2O + 2 NADP+  (cytoplasm)
   Genes: ACB1 [YGR037C] and ACC1 [YNR016C] and (FAS1 [YKL182W] and FAS2 [YPL231W])

24. fatty acid synthase n C140 (FAS140), EC 2.3.1.85
   Dodecanoate n C120 + 3 H + Malonyl_CoA + 2 Nicotinamide adenine dinucleotide phosphate reduced → CO2 + Coenzyme_A + H2O + 2 NADP+ + tetradecanoate n C140  (cytoplasm)
   Genes: ACB1 [YGR037C] and ACC1 [YNR016C] and (FAS1 [YKL182W] and FAS2 [YPL231W])

25. fatty acid synthase n C160 (FAS160), EC 2.3.1.85
   3 H + Malonyl_CoA + 2 Nicotinamide adenine dinucleotide phosphate reduced + tetradecanoate n C140 → CO2 + Coenzyme_A + H2O + Hexadecanoate n C160 + 2 NADP+  (cytoplasm)
   Genes: ACB1 [YGR037C] and ACC1 [YNR016C] and (FAS1 [YKL182W] and FAS2 [YPL231W])

26. fatty acid synthase n C180 (FAS180), EC 2.3.1.85
   3 H + Hexadecanoate n C160 + Malonyl_CoA + 2 Nicotinamide adenine dinucleotide phosphate reduced → CO2 + Coenzyme_A + H2O + 2 NADP+ + octadecanoate n C180  (cytoplasm)
   Genes: ACB1 [YGR037C] and ACC1 [YNR016C] and (FAS1 [YKL182W] and FAS2 [YPL231W])

27. fatty acid synthase n C181 (FAS181)
   4 H + Hexadecanoate n C160 + Malonyl_CoA + 3 Nicotinamide adenine dinucleotide phosphate reduced + O2 → CO2 + Coenzyme_A + 3 H2O + 3 NADP+ + octadecenoate n C181  (cytoplasm)
   Genes: ELO1 [YJL196C]

28. fatty acid synthase n C161 (FAS161)
   4 H + Malonyl_CoA + 3 Nicotinamide adenine dinucleotide phosphate reduced + O2 + tetradecanoate n C140 → CO2 + Coenzyme_A + 3 H2O + Hexadecenoate n C161 + 3 NADP+  (cytoplasm)
   Genes: ELO1 [YJL196C]

29. fatty acyl CoA synthase n C100CoA (FAS100COA), EC 2.3.1.86
   3 H + Malonyl_CoA + 2 Nicotinamide adenine dinucleotide phosphate reduced + Octanoyl CoA n C80CoA → CO2 + Coenzyme_A + Decanoyl CoA n C100CoA + H2O + 2 NADP+  (cytoplasm)
   Genes: ACB1 [YGR037C] and ACC1 [YNR016C] and (FAS1 [YKL182W] and FAS2 [YPL231W])

30. fatty acyl CoA synthase n C120CoA (FAS120COA), EC 2.3.1.86
   Decanoyl CoA n C100CoA + 3 H + Malonyl_CoA + 2 Nicotinamide adenine dinucleotide phosphate reduced → CO2 + Coenzyme_A + Dodecanoyl CoA n C120CoA + H2O + 2 NADP+  (cytoplasm)
   Genes: ACB1 [YGR037C] and ACC1 [YNR016C] and (FAS1 [YKL182W] and FAS2 [YPL231W])

31. fatty acyl CoA synthase n C140CoA (FAS140COA), EC 2.3.1.86
   Dodecanoyl CoA n C120CoA + 3 H + Malonyl_CoA + 2 Nicotinamide adenine dinucleotide phosphate reduced → CO2 + Coenzyme_A + H2O + 2 NADP+ + Tetradecanoyl CoA n C140CoA  (cytoplasm)
   Genes: ACB1 [YGR037C] and ACC1 [YNR016C] and (FAS1 [YKL182W] and FAS2 [YPL231W])

32. fatty acyl CoA synthase n C80CoA lumped reaction (FAS80COA_L), EC 2.3.1.86
   Acetyl_CoA + 9 H + 3 Malonyl_CoA + 6 Nicotinamide adenine dinucleotide phosphate reduced → 3 CO2 + 3 Coenzyme_A + 3 H2O + 6 NADP+ + Octanoyl CoA n C80CoA  (cytoplasm)
   Genes: ACB1 [YGR037C] and ACC1 [YNR016C] and (FAS1 [YKL182W] and FAS2 [YPL231W])

33. fatty acid synthase n C80 lumped reaction (FAS80_L), EC 2.3.1.85
   Acetyl_CoA + 8 H + 3 Malonyl_CoA + 6 Nicotinamide adenine dinucleotide phosphate reduced → 3 CO2 + 4 Coenzyme_A + 2 H2O + 6 NADP+ + octanoate n C80  (cytoplasm)
   Genes: ACB1 [YGR037C] and ACC1 [YNR016C] and (FAS1 [YKL182W] and FAS2 [YPL231W])

34. Acetyl Coa carboxylase mitochondrial (ACCOACrm), EC 6.4.1.2
   Acetyl_CoA + ATP + Bicarbonate ⇌ ADP + H + Malonyl_CoA + Phosphate  (mitochondrion)
   Genes: HFA1 [YMR207C]

Genes: ERG10, ACC1, HFA1, ACP1, CEM1, HTD2, MCT1, ETR1, OAR1, OLE1, FAA1, FAA3, FAA4, ACB1, FAS1, FAS2, ELO1